One subsystem of AGORA2 Clostridiaceae nov ERR2230154, a genome-scale metabolic model of Clostridiaceae nov ERR2230154, version 2.01: 10 reactions and 6 genes.

- cytosine + H2O + H+ -> Ammonium + uracil in the cytosol. Cytosine Deaminase (EC 3.5.4.1), encoded by ERR2230154.contigs.RAST.CDS.3537.
- phosphate + Uridine <-> alpha-D-Ribose 1-phosphate + uracil in the cytosol. Pyrimidine-Nucleoside Phosphorylase (Uracil) (EC 2.4.2.2, 2.4.2.3), encoded by ERR2230154.contigs.RAST.CDS.2787.
- cytosine + alpha-D-Ribose 1-phosphate <-> Cytidine + phosphate in the cytosol. pyrimidine nucleoside phosphorylase cytosine (EC 2.4.2.2), encoded by ERR2230154.contigs.RAST.CDS.2787.
- Cytidine + H2O + H+ -> Ammonium + Uridine in the cytosol. Cytidine Deaminase (EC 3.5.4.5), encoded by ERR2230154.contigs.RAST.CDS.3330.
- dCMP + H2O + H+ <-> dUMP + Ammonium in the cytosol. DCMP Deaminase (EC 3.5.4.12), encoded by ERR2230154.contigs.RAST.CDS.602.
- Deoxycytidine + H2O + H+ -> Deoxyuridine + Ammonium in the cytosol. Deoxycytidine Deaminase (EC 3.5.4.5), encoded by ERR2230154.contigs.RAST.CDS.3330.
- 5,6-dihydrouracil + H2O -> N-carbamoyl-beta-alaninate + H+ in the cytosol. Dihydropyrimidinase (5, 6-Dihydrouracil) (EC 3.5.2.2), encoded by ERR2230154.contigs.RAST.CDS.3232.
- 5,6-dihydrothymine + H2O -> 3-Ureidoisobutyrate + H+ in the cytosol. Dihydropyrimidinase (Dihydrothymine) (EC 3.5.2.2), encoded by ERR2230154.contigs.RAST.CDS.3232.
- dUTP + H2O -> dUMP + H+ + Diphosphate in the cytosol. DUTP Diphosphatase (EC 3.6.1.-, 3.6.1.23, 3.6.1.9), encoded by ERR2230154.contigs.RAST.CDS.3493.
- 5-Methylcytosine + H2O + H+ -> Ammonium + Thymine in the cytosol. 5-Methylcytosine aminohydrolase (EC 3.5.4.1), encoded by ERR2230154.contigs.RAST.CDS.3537.

Subsystem: Pyrimidine catabolism